The Consensus Genome-Scale Metabolic Model of Yeast (hongzhonglu/digital_cell_course), a genome-scale metabolic model of Saccharomyces cerevisiae S288C: subsystems with one or two reactions

- 4-(phosphonooxy)-L-threonine + H2O → 4-hydroxy-L-threonine + phosphate in the cytoplasm. 4-hydroxy-L-threonine synthase (EC 4.2.3.1), encoded by THR4. PMID 8082795.
- H2O + pyridoxamine 5'-phosphate → phosphate + pyridoxamine in the cytoplasm. pyridoxamine phosphatase, no gene assigned.
Subsystem: Vitamin b6 metabolism

- H+ + L-alanine + pimeloyl-CoA → 8-amino-7-oxononanoate + CO2 + CoA in the cytoplasm. 8-amino-7-oxononanoate synthase, no gene assigned. PMID 16269718. model.S(601,77) curated (PR #222)
Subsystem: Biotin metabolism

- (R)-carnitine + acetyl-CoA → CoA + O-acetylcarnitine in the cytoplasm. carnitine O-acetyltransferase (EC 2.3.1.7), encoded by YAT1 or YAT2. PMID 11329169.
Subsystem: Carnitine metabolism

- dihydroxyacetone phosphate → methylglyoxal + phosphate in the cytoplasm. methylglyoxal synthase, no gene assigned.
Subsystem: Propanoate metabolism

- Zn(2+) [mitochondrion] ⇌ Zn(2+) [vacuole]. Zinc transporter YKE4, encoded by ZRC1 or COT1. added after new annotation (PR #142)
Subsystem: Transport [m, v]

- fumarate + H+ + NADH → NAD + succinate in the mitochondrion. succinate:NAD+ oxidoreductase (EC 1.3.1.6), encoded by OSM1. added after new annotation (PR #142) | rxnDirection curated (PR #227)
Subsystem: Cellular response to anaerobic conditions

- 2 H+ + 2 superoxide → hydrogen peroxide + oxygen in the cytoplasm. superoxide:superoxide oxidoreductase (EC 1.15.1.1), encoded by SOD1. added after new annotation (PR #142) | rxnDirection curated (PR #227)
Subsystem: Superoxide metabolism

- H2O + cysteamine S-phosphate → phosphate + cysteamine in the cytoplasm. alkaline phosphatase (EC 3.1.3.-), no gene assigned. added after the Biolog update (PR #149); rhea:37251;cysteamine S-phosphate_P Source
- oxygen + cysteamine → H+ + hypotaurine in the cytoplasm. Cysteamine:oxygen oxidoreductase (EC 1.13.11.19), no gene assigned. added after the Biolog update (PR #149); rhea:14409;cysteamine S-phosphate_P Source
Subsystem: Taurine and hypotaurine metabolism